A KEGG organism pathway
Organism: Corynebacterium ulcerans 210932 (Prokaryotes > Bacteria > Actinomycetota > Corynebacterium)
Genes are placed on KEGG's reference pathway by orthology. The organism may not use every step.

[Genes]
  dnaQ3 (Cul210932_0991): DNA polymerase III subunit epsilon [K02342; EC 2.7.7.7]
  dnaQ2 (Cul210932_0957): DNA polymerase III subunit epsilon [K02342; EC 2.7.7.7]
  polC (Cul210932_1556): DNA polymerase III PolC [K02342; EC 2.7.7.7]
  dnaQ (Cul210932_0220): DNA polymerase III epsilon subunit [K02342; EC 2.7.7.7]
  dnaX1 (Cul210932_0208): DNA polymerase III gamma and tau subunit [K02343; EC 2.7.7.7]
  dnaX2 (Cul210932_0285): DNA polymerase III subunit gamma/tau [K02341; EC 2.7.7.7]
  holA (Cul210932_1748): DNA polymerase III delta subunit [K02340; EC 2.7.7.7]
  dnaN (Cul210932_0002): DNA polymerase III subunit beta [K02338; EC 2.7.7.7]
  dnaB (Cul210932_2246): Replicative DNA helicase [K02314; EC 5.6.2.3]
  dnaG (Cul210932_1682): DNA primase [K02316; EC 2.7.7.101]
  ssb1 (Cul210932_2249): Single-stranded DNA-binding protein [K03111]
  Cul210932_1792: Single-stranded DNA-binding protein [K03111]
  Cul210932_1661: Bifunctional RNase H/acid phosphatase [K22316; EC 3.1.26.4, 3.1.3.73]
  rnhB (Cul210932_1505): Ribonuclease HII [K03470; EC 3.1.26.4]
  polA (Cul210932_1033): DNA polymerase [K02335; EC 2.7.7.7]
  ligA (Cul210932_0958): DNA ligase [K01972; EC 6.5.1.2]

Name of this pathway: DNA replication - Corynebacterium ulcerans 210932
KEGG pathway cun03030
Class: Genetic Information Processing > Replication and repair
